Organism: Homo sapiens
Category: Metabolite Pathway / Metabolic

Reactions
1. NADH + Dihydroxyacetone phosphate + Hydrogen Ion => NAD + Glycerol 3-phosphate; catalysed by Glycerol-3-phosphate dehydrogenase [NAD(+)], cytoplasmic (GPD1)
2. Anteisoheneicosanoyl-CoA + Glycerol 3-phosphate => Coenzyme A + LPA(a-21:0/0:0); catalysed by Glycerol-3-phosphate acyltransferase 1, mitochondrial (GPAM)
3. Isooctadecanoyl-CoA + LPA(a-21:0/0:0) => Coenzyme A + PA(a-21:0/i-18:0); catalysed by 1-acyl-sn-glycerol-3-phosphate acyltransferase alpha (AGPAT1)
4. PA(a-21:0/i-18:0) + Water => DG(a-21:0/i-18:0/0:0) + Phosphate; catalysed by Phosphatidate phosphatase LPIN1 (LPIN1)
5. DG(a-21:0/i-18:0/0:0) + Heptadecanoyl-CoA => Coenzyme A + TG(a-21:0/i-18:0/17:0); catalysed by Diacylglycerol O-acyltransferase 1 (DGAT1)

Linked pathways
Glycolysis via Dihydroxyacetone phosphate

Proteins
Glycerol-3-phosphate acyltransferase 1, mitochondrial (GPAM, Q9HCL2); Glycerol-3-phosphate dehydrogenase [NAD(+)], cytoplasmic (GPD1, P21695); 1-acyl-sn-glycerol-3-phosphate acyltransferase alpha (AGPAT1, Q99943); Diacylglycerol O-acyltransferase 1 (DGAT1, O75907); Phosphatidate phosphatase LPIN1 (LPIN1, Q14693)

Metabolites
Anteisoheneicosanoyl-CoA; Coenzyme A; DG(a-21:0/i-18:0/0:0); Dihydroxyacetone phosphate; Glycerol 3-phosphate; Heptadecanoyl-CoA; Hydrogen Ion; Isooctadecanoyl-CoA; LPA(a-21:0/0:0); NAD; NADH; PA(a-21:0/i-18:0); Phosphate; TG(a-21:0/i-18:0/17:0); Water

Summary
A triglyceride (TG, triacylglycerol, TAG, or triacylglyceride) is an ester derived from glycerol and three fatty acids. Triglycerides are the main constituents of body fat in humans and other animals, as well as vegetable fat. They are also present in the blood to enable the bidirectional transference of adipose fat and blood glucose from the liver, and are a major component of human skin oils. (Wikipedia) De novo biosynthesis of triglycerides is also known as the phosphatidic acid pathway, and it is mainly associated with the liver and adipose tissue. All membrane-localized enzymes are coloured dark green in the image. First, dihydroxyacetone phosphate (or glycerone phosphate) from glycolysis is used by the cytosolic enzyme glycerol-3-phosphate dehydrogenase [NAD(+)] to synthesize sn-glycerol 3-phosphate. Second, the mitochondrial outer membrane enzyme glycerol-3-phosphate acyltransferase esterifies an acyl-group to the sn-1 position of sn-glycerol 3-phosphate to form 1-acyl-sn-glycerol 3-phosphate (lysophosphatidic acid or LPA). The next three steps are localized to the endoplasmic reticulum membrane. The enzyme 1-acyl-sn-glycerol-3-phosphate acyltransferase converts LPA into phosphatidic acid (1,2-diacyl-sn-glycerol 3-phosphate) by esterifying an acyl-group to the sn-2 position of the glycerol backbone. Next, magnesium-dependent phosphatidate phosphatase catalyzes the conversion of phosphatidic acid into diacylglycerol. Last, the enzyme diacylglycerol O-acyltransferase synthesizes triacylglycerol from diacylglycerol and a fatty acyl-CoA.

References
PMID 18238778, PMID 21873652, PMID 16214399, PMID 8944226, PMID 24549054, PMID 7772607, PMID 14702039, PMID 17974005

Pathway: De Novo Triacylglycerol Biosynthesis TG(a-21:0/i-18:0/17:0) (SMP0038567, PW039471)